NAD metabolism in Bacteroides vulgatus ERR1203951
Subsystem of AGORA2 Bacteroides vulgatus ERR1203951, a genome-scale metabolic model of Bacteroides vulgatus ERR1203951, version 2.01. It holds 15 reactions and 12 genes.

reaction | equation | compartment | EC | gene rule | PMID
L-aspartate oxidase | L-aspartate + H2O + O2 → Hydrogen peroxide + Ammonium + Oxaloacetate | cytosol | 1.4.3.16 | ERR1203951.contigs.RAST.CDS.1895 | -
L-aspartate oxidase | L-aspartate + Fumarate → H+ + Iminoaspartate + Succinate | cytosol | 1.4.3.16 | - | -
quinolinate synthase | Dihydroxyacetone phosphate + Iminoaspartate → 2 H2O + phosphate + quinolinate(2-) | cytosol | 4.1.99.- | ERR1203951.contigs.RAST.CDS.4981 | -
Nicotinate-Nucleotide Diphosphorylase (Carboxylating) | 2 H+ + 5-Phospho-alpha-D-ribose 1-diphosphate + quinolinate(2-) → CO2 + Nicotinate D-ribonucleotide + Diphosphate | cytosol | 2.4.2.19 | ERR1203951.contigs.RAST.CDS.3695 | -
Nicotinate-Nucleotide Adenylyltransferase | ATP + H+ + Nicotinate D-ribonucleotide → Deamino-NAD+ + Diphosphate | cytosol | 2.7.7.1, 2.7.7.18 | ERR1203951.contigs.RAST.CDS.1665 | -
NAD synthase (nh3) | ATP + Deamino-NAD+ + Ammonium → AMP + H+ + NAD+ + Diphosphate | cytosol | 6.3.1.5, 6.3.5.1 | ERR1203951.contigs.RAST.CDS.3685 | -
NAD Synthase (Glutamine-Hydrolysing) | ATP + Deamino-NAD+ + L-glutamine + H2O → AMP + L-glutamate + H+ + NAD+ + Diphosphate | cytosol | 6.3.5.1 | ERR1203951.contigs.RAST.CDS.3685 | -
Nicotinate-nucleotide dimethylbenzimidazole phosphoribosyltransferase | 5,6-Dimethylbenzimidazole + Nicotinate D-ribonucleotide → N1-(5-Phospho-alpha-D-ribosyl)-5,6-dimethylbenzimidazole + H+ + Nicotinate | cytosol | 2.4.2.21 | ERR1203951.contigs.RAST.CDS.5072 | -
NAPRTase | H+ + Nicotinate + 5-Phospho-alpha-D-ribose 1-diphosphate → Nicotinate D-ribonucleotide + Diphosphate | cytosol | 2.4.2.11 | - | -
Nicotinate D-Ribonucleotide Phosphohydrolase | H2O + Nicotinate D-ribonucleotide → Nicotinate D-ribonucleoside + phosphate | cytosol | 3.1.3.-, 3.1.3.5 | ERR1203951.contigs.RAST.CDS.2022 or ERR1203951.contigs.RAST.CDS.2784 or ERR1203951.contigs.RAST.CDS.2783 | -
nucleotide phosphatase | H+ + Nicotinate + alpha-D-Ribose 1-phosphate ⇌ Nicotinate D-ribonucleoside + phosphate | cytosol | 2.4.2.1 | ERR1203951.contigs.RAST.CDS.4473 or ERR1203951.contigs.RAST.CDS.1105 | -
L-aspartate oxidase | L-aspartate + O2 → Hydrogen peroxide + H+ + Iminoaspartate | cytosol | 1.4.3.16 | ERR1203951.contigs.RAST.CDS.1895 | -
NAD Kinase | ATP + NAD+ → ADP + H+ + NADP+ | cytosol | 2.7.1.23 | ERR1203951.contigs.RAST.CDS.1054 | -
NAD kinase (dTTP) | dTTP + NAD+ → dTDP + H+ + NADP+ | cytosol | 2.7.1.23 | ERR1203951.contigs.RAST.CDS.1054 | -
Purine-Nucleoside Phosphorylase | phosphate + N-Ribosylnicotinamide ⇌ H+ + Nicotinamide + alpha-D-Ribose 1-phosphate | cytosol | 2.4.2.-, 2.4.2.1 | (ERR1203951.contigs.RAST.CDS.1105 or ERR1203951.contigs.RAST.CDS.4473) or ERR1203951.contigs.RAST.CDS.1105 | -